indole-3-acetate biosynthesis VI (bacteria) in an organism or community that the file does not name
Subsystem of B_fragilis_NCTC9343 (cumbof/muODE), a genome-scale metabolic model of an organism or community that the file does not name. It holds 10 reactions and 4 genes.

1. L-Aspartate:2-oxoglutarate aminotransferase, EC 2.6.1.1, 2.6.1.57, 2.6.1.27
   2-Oxoglutarate + L-Aspartate <-> Oxaloacetate + L-Glutamate  (cytosol)
   Genes: NC_003228_3_1364 or NC_003228_3_3791 or NC_003228_3_518

2. L-Tryptophan:2-oxoglutarate aminotransferase, EC 2.6.1.1, 2.6.1.57, 2.6.1.27
   2-Oxoglutarate + L-Tryptophan <-> L-Glutamate + Indolepyruvate  (cytosol)
   Genes: NC_003228_3_1364 or NC_003228_3_3791 or NC_003228_3_518

3. L-Phenylalanine:2-oxoglutarate aminotransferase, EC 2.6.1.1, 2.6.1.57, 2.6.1.27
   2-Oxoglutarate + L-Phenylalanine <-> L-Glutamate + Phenylpyruvate  (cytosol)
   Genes: NC_003228_3_1364 or NC_003228_3_3791 or NC_003228_3_518

4. L-Tyrosine:2-oxoglutarate aminotransferase, EC 2.6.1.1, 2.6.1.57, 2.6.1.27
   2-Oxoglutarate + L-Tyrosine <-> L-Glutamate + p-hydroxyphenylpyruvate  (cytosol)
   Genes: NC_003228_3_1364 or NC_003228_3_3791 or NC_003228_3_518

5. L-Cysteine:2-oxoglutarate aminotransferase, EC 2.6.1.1, 2.6.1.57, 2.6.1.27
   2-Oxoglutarate + L-Cysteine <-> L-Glutamate + Mercaptopyruvate  (cytosol)
   Genes: NC_003228_3_1364 or NC_003228_3_3791 or NC_003228_3_518

6. L-Cysteate:2-oxoglutarate aminotransferase, EC 2.6.1.1, 2.6.1.57, 2.6.1.27
   2-Oxoglutarate + L-Cysteate <-> L-Glutamate + 3-Sulfopyruvate  (cytosol)
   Genes: NC_003228_3_1364 or NC_003228_3_3791 or NC_003228_3_518

7. 3-Sulfino-L-alanine:2-oxoglutarate aminotransferase, EC 2.6.1.1, 2.6.1.57, 2.6.1.27
   2-Oxoglutarate + 3-Sulfinoalanine <-> L-Glutamate + 3-Sulfinopyruvate  (cytosol)
   Genes: NC_003228_3_1364 or NC_003228_3_3791 or NC_003228_3_518

8. 5-Hydroxy-L-tryptophan:2-oxoglutarate aminotransferase, EC 2.6.1.1, 2.6.1.57, 2.6.1.27
   2-Oxoglutarate + 5-Hydroxy-L-tryptophan <-> L-Glutamate + 5-Hydroxyindolepyruvate  (cytosol)
   Genes: NC_003228_3_1364 or NC_003228_3_3791 or NC_003228_3_518

9. L-erythro-4-Hydroxyglutamate:2-oxoglutarate aminotransferase, EC 2.6.1.1, 2.6.1.57, 2.6.1.27
   2-Oxoglutarate + (2S,4R)-2-amino-4-hydroxypentanedioate <-> L-Glutamate + (2R)-2-hydroxy-4-oxopentanedioate  (cytosol)
   Genes: NC_003228_3_1364 or NC_003228_3_3791 or NC_003228_3_518

10. 3-(indol-3-yl)pyruvate carboxy-lyase [(2-indol-3-yl)acetaldehyde-forming], EC 4.1.1.43
   H+ + Indolepyruvate -> CO2 + Indoleacetaldehyde  (cytosol)
   Genes: NC_003228_3_1536